Phosphonate and phosphinate metabolism in Lactobacillus buchneri CD034
Subsystem of Path2Models BMID000000142799, a genome-scale metabolic model of Lactobacillus buchneri CD034. It holds 1 reaction and 1 gene.
The model assigns no subsystems; reactions are grouped by the KEGG pathway of their KEGG reaction, so a group may be only a fragment of its pathway. Arrows are two-way because the pipeline did not curate directions.

reaction | equation | compartment | EC | gene rule | PMID
MNXR18463_i: acetyl-CoA:demethylphosphinothricin N-acetyltransferase | H(+) + CoA + N-acetyl demethylphosphinothricin <-> acetyl-CoA(4-) + demethyl-phosphinothricin | intracellular | 2.3.1.- | LBUCD034_1882 | -